One subsystem of ZS_bin_16_pep (JianfengLiu1/Biohydrogen_GEMs_iMeta), a genome-scale metabolic model of an organism or community that the file does not name: 7 reactions and 3 genes.
The model file names no subsystems; reactions are grouped by the subsystem or pathway that their identifiers have in BiGG, VMH, KEGG or MetaCyc, so a group may be only a fragment of its pathway.

1. 3-HYDROXYBUTYRATE-DEHYDROGENASE-RXN, EC 1.1.1.30
   (R)-3-Hydroxybutanoate + NAD+ <=> Acetoacetate + H+ + NADH  (cytosol)

2. 3-Hydroxybutanoyl-CoA:NADP+ oxidoreductase, EC 1.1.1.157, 1.1.1.35
   Acetoacetyl-CoA + H+ + NADPH <=> (S)-3-Hydroxybutanoyl-CoA + NADP+  (cytosol)

3. HCO3 equilibration reaction, EC 4.2.1.1
   CO2 + H2O <=> H+ + Bicarbonate  (cytosol)
   Genes: ZS_bin_16_GM000037 (can also be spontaneous)

4. HMGL_2
   Hydroxymethylglutaryl CoA => Acetoacetate + Acetyl-CoA  (cytosol)
   Genes: ZS_bin_16_GM000619

5. Acetoin dehydrogenase, EC 1.1.1.303
   R Acetoin + NAD+ => Diacetyl + H+ + NADH  (cytosol)
   Genes: ZS_bin_16_GM000845

6. ACTD_1
   Diacetyl + NADH + H+ => R Acetoin + NAD+  (cytosol)

7. Acetoin dehydrogenase
   R Acetoin + NADP+ => Diacetyl + H+ + NADPH  (cytosol)
   Genes: ZS_bin_16_GM000845

Genes: ZS_bin_16_GM000845, ZS_bin_16_GM000037, ZS_bin_16_GM000619

Subsystem: Butanoate metabolism